One subsystem of filtered-Reactions.tbl (DriesClose/Validation-PaRMMoSaHN), a genome-scale metabolic model of an organism or community that the file does not name: 10 reactions and 5 genes.

- NAD + Lithocholate <-> H+ + NADH + 3-Oxo-5beta-cholanate in the cytosol. 3alpha-Hydroxy-5beta-cholanate:NAD+ oxidoreductase (EC 1.1.1.52), encoded by EGBHEG_00545. KEGG R04139; MetaNetX MNXR108682.
- NAD + Cholate <-> H+ + NADH + (5beta,7alpha,12alpha)-7,12-dihydroxy-3-oxocholan-24-oate in the cytosol. 3,7,12-trioxo-5beta-cholanate dehydrogenase (EC 1.1.1.52), encoded by EGBHEG_00545.
- NAD + Choloyl-CoA <-> 2 H+ + NADH + 3-dehydrocholoyl-CoA in the cytosol. BAIAEUBSP-RXN (EC 1.1.1.395), encoded by EGBHEG_00545.
- NAD + 3-dehydrocholoyl-CoA -> H+ + NADH + 3-dehydro-delta4-choloyl-CoA in the cytosol. BAI3OXO-OXRED-RXN (EC 1.3.1.115), encoded by EGBHEG_00910 or EGBHEG_04930 or EGBHEG_12350.
- H+ + NADH + 12-alpha-hydroxy-3 oxochol-4-enoate -> NAD + (5beta,12alpha)-12-hydroxy-3-oxocholan-24-oate in the cytosol. rxn43871_c0 (EC 1.3.1.114), encoded by EGBHEG_11755.
- NAD + Deoxycholate <-> H+ + NADH + (5beta,12alpha)-12-hydroxy-3-oxocholan-24-oate in the cytosol. 3alpha-hydroxycholanate dehydrogenase (NAD+) utilizing DCA (EC 1.1.1.52), encoded by EGBHEG_00545.
- NAD + Chenodeoxycholoyl-CoA <-> 2 H+ + NADH + 3-dehydrochenodeoxycholoyl-CoA in the cytosol. 3-hydroxy bile acid-CoA-ester 3-dehydrogenase (EC 1.1.1.395), encoded by EGBHEG_00545.
- NAD + 3-dehydrochenodeoxycholoyl-CoA <-> H+ + NADH + 7alpha-hydroxy-3-oxochol-4-en-24-oyl-CoA in the cytosol. 3-oxocholoyl-CoA 4-desaturase (EC 1.3.1.115), encoded by EGBHEG_00910 or EGBHEG_04930 or EGBHEG_12350.
- NAD [cytosol] + Cholate [extracellular space] <-> H+ [cytosol] + NADH [cytosol] + (5beta,7alpha,12alpha)-7,12-dihydroxy-3-oxocholan-24-oate [extracellular space]. 3-alpha hydroxysteroid dehydrogenase, NAD+ dependent (EC 1.1.1.52), encoded by EGBHEG_00545.
- H+ + NADH + 3-oxochol-4-en-24-oate-c0 -> NAD + 3-Oxo-5beta-cholanate in the cytosol. 3-dehydro-bile acid Δ4,6-reductase (EC 1.3.1.114), encoded by EGBHEG_11755.

Subsystem: bile acid 7alpha-dehydroxylation